# Protein export - Sulfitobacter sp. OXR-159
KEGG pathway sulq03060
Organism: Sulfitobacter sp. OXR-159 (Prokaryotes > Bacteria > Alphaproteobacteria > Sulfitobacter)
The steps and any description are KEGG's general ones. This genome's genes are matched to them by orthology.
Only part of this genome's gene assignments is listed here.
Class: Genetic Information Processing > Folding, sorting and degradation

## Genes
  secG (T8A63_05080): preprotein translocase subunit SecG [K03075]
  secY (T8A63_02665): preprotein translocase subunit SecY [K03076]
